Atrazine degradation in Bacillus selenitireducens (strain ATCC 700615 / DSM 15326 / MLS10)
Subsystem of Path2Models BMID000000140534, a genome-scale metabolic model of Bacillus selenitireducens (strain ATCC 700615 / DSM 15326 / MLS10). It holds 1 reaction and 2 genes.
The model assigns no subsystems; reactions are grouped by the KEGG pathway of their KEGG reaction, so a group may be only a fragment of its pathway. Arrows are two-way because the pipeline did not curate directions.

- 3 H(+) + urea-1-carboxylate + H2O <-> 2 CO(2) + 2 NH4(+) in the intracellular. urea-1-carboxylate amidohydrolase (EC 3.5.1.54), encoded by MetaCyc_GHLG_1025_MONOMER or MetaCyc_GHLG_1027_MONOMER.

Genes: MetaCyc_GHLG_1025_MONOMER, MetaCyc_GHLG_1027_MONOMER